Pathway: Vitamin B6 metabolism - Actinomyces sp. oral taxon 414
KEGG pathway acq00750
Organism: Actinomyces sp. oral taxon 414 (Prokaryotes > Bacteria > Actinomycetota > Actinomyces)
The steps and any description are KEGG's general ones. This genome's genes are matched to them by orthology.
Class: Metabolism > Metabolism of cofactors and vitamins

## Reactions
2-Oxo-3-hydroxy-4-phosphobutanoate <=> O-Phospho-4-hydroxy-L-threonine. O-Phospho-4-hydroxy-L-threonine + 2-Oxoglutarate <=> 2-Oxo-3-hydroxy-4-phosphobutanoate + L-Glutamate (R05085, EC 2.6.1.52). Catalysed by phosphoserine aminotransferase: AM609_14390.
O-Phospho-4-hydroxy-L-threonine => 4-Hydroxy-L-threonine. O-Phospho-4-hydroxy-L-threonine + H2O <=> 4-Hydroxy-L-threonine + Orthophosphate (R05086, EC 4.2.3.1). Catalysed by threonine synthase: AM609_14265.
Pyridoxal => Pyridoxal phosphate. ATP + Pyridoxal <=> ADP + Pyridoxal phosphate (R00174, EC 2.7.1.35). Catalysed by pyridoxine kinase: AM609_14570.
Pyridoxine => Pyridoxine phosphate. ATP + Pyridoxine <=> ADP + Pyridoxine phosphate (R01909, EC 2.7.1.35). Catalysed by pyridoxine kinase: AM609_14570.
Pyridoxamine => Pyridoxamine phosphate. ATP + Pyridoxamine <=> ADP + Pyridoxamine phosphate (R02493, EC 2.7.1.35). Catalysed by pyridoxine kinase: AM609_14570.
